One subsystem of bin_19 (hariszaf/microbetag), a genome-scale metabolic model of an organism or community that the file does not name: 3 reactions.
The model file names no subsystems; reactions are grouped by the subsystem or pathway that their identifiers have in BiGG, VMH, KEGG or MetaCyc, so a group may be only a fragment of its pathway.

- 2,3-Dihydroxybenzoate [cytosol] + H+ [cytosol] => 2,3-dihydroxybenzoate [extracellular space]. DH23t, no gene assigned.
Boundary reactions, extracellular space, leaves the system: Acetamide.
Boundary reactions, cytosol, both ways: Biotin.

Subsystem: Transport of unknown mechanism